883158.3 (emmamglass/ProbioticsAndWomensHealth): Histidine metabolism
Organism: Prevotella micans F0438
4 reactions and 5 genes.
The model file names no subsystems; reactions are grouped by the subsystem or pathway that their identifiers have in BiGG, VMH, KEGG or MetaCyc, so a group may be only a fragment of its pathway.
The model names genes by KEGG entries, such as boa:Bovatus_04083. These are probably homologs, not this organism's own genes.

1. L-Histidine Ammonia-Lyase (Urocanate-Forming) (rxn00867_c), EC 4.3.1.3
   L-Histidine -> Urocanate + NH3  (cytosol)
   Genes: boa:Bovatus_04083 or pit:PIN17_A1824

2. 4,5-Dihydro-4-oxo-5-imidazolepropanoate hydro-lyase (rxn02085_c), EC 4.2.1.49
   4-Imidazolone-5-propanoate <-> H2O + Urocanate  (cytosol)
   Genes: pit:PIN17_A1823

3. 5-Formiminotetrahydrofolate:L-glutamate N-formiminotransferase (rxn01641_c), EC 2.1.2.5
   5-Formiminotetrahydrofolate + L-Glutamate <-> N-Formimino-L-glutamate + Tetrahydrofolate  (cytosol)
   Genes: pit:PIN17_A1822

4. 4-imidazolone-5-propanoate amidohydrolase (rxn01642_c), EC 3.5.2.7
   H2O + 4-Imidazolone-5-propanoate -> N-Formimino-L-glutamate  (cytosol)
   Genes: pje:CRM71_10920